One subsystem of KBase model GCF_900086555.1, a genome-scale metabolic model of Neisseria weaveri: 4 reactions and 3 genes.
The model file names no subsystems; reactions are grouped by the subsystem or pathway that their identifiers have in BiGG, VMH, KEGG or MetaCyc, so a group may be only a fragment of its pathway.

1. L-aspartate 1-carboxy-lyase (beta-alanine-forming), EC 4.1.1.11, 4.1.1.15
   L-Aspartate + H+ => CO2 + beta-Alanine  (cytosol)
   Genes: A8Q77_RS02895

2. 3-aminopropanal:NAD+ oxidoreductase, EC 1.2.1.-, 1.2.1.19, 1.2.1.3
   NADH + 2 H+ + beta-Alanine <=> H2O + NAD + 3-Aminopropanal  (cytosol)
   Genes: A8Q77_RS05415

3. primary-amine oxidase, EC 1.4.3.21, 1.4.3.22, 1.4.3.6
   NH3 + H2O2 + 3-Aminopropanal => H2O + O2 + 1,3-Propanediamine  (cytosol)

4. (R)-Pantoate:beta-alanine ligase (AMP-forming), EC 6.3.2.1
   ATP + beta-Alanine + Pantoate => PPi + AMP + 2 H+ + PAN  (cytosol)
   Genes: A8Q77_RS04620

Subsystem: beta-Alanine metabolism